One subsystem of Synechocystis sp. PCC 6803_GCF_000009725.1.seed (wupeng1998/PEAR), a genome-scale metabolic model of Synechocystis sp. PCC 6803: 50 reactions and 96 genes.
The model file names no subsystems; reactions are grouped by the subsystem or pathway that their identifiers have in BiGG, VMH, KEGG or MetaCyc, so a group may be only a fragment of its pathway.

1. hydrogenase (ubiquinone-8: 2 protons) (periplasm), EC 1.18.99.1
   2 H+ [cytosol] + H2 [cytosol] + Ubiquinone-8 [cytosol] -> 2 H+ [extracellular] + Ubiquinol-8 [cytosol]
   Genes: WP_010871814.1

2. Lead (Pb+2) ABC transporter
   H2O [cytosol] + ATP [cytosol] + Pb [cytosol] -> ADP [cytosol] + Phosphate [cytosol] + H+ [cytosol] + Pb [extracellular]
   Genes: WP_010871897.1

3. Cadmium-translocating P-type ATPase, EC 3.6.3.3, 3.6.3.46, 3.A.3.-.-
   H2O [cytosol] + ATP [cytosol] + Cd2+ [cytosol] -> ADP [cytosol] + Phosphate [cytosol] + H+ [cytosol] + Cd2+ [extracellular]
   Genes: WP_010871897.1

4. H2Ot5
   H2O [cytosol] -> H2O [extracellular]
   Genes: WP_010872492.1

5. Na+/glutamate symport
   L-Glutamate [extracellular] + Na+ [extracellular] <-> L-Glutamate [cytosol] + Na+ [cytosol]
   Genes: WP_010873855.1 or WP_010871932.1

6. Urea-ABC transport
   H2O [cytosol] + ATP [cytosol] + Urea [extracellular] -> ADP [cytosol] + Phosphate [cytosol] + H+ [cytosol] + Urea [cytosol]
   Genes: WP_010872012.1 or WP_010873110.1 or WP_010873354.1 or WP_010873625.1 or WP_010872011.1

7. calcium transport in/out via proton antiporter, EC 2.A.19.-.-
   Ca2+ [cytosol] + H+ [extracellular] <-> Ca2+ [extracellular] + H+ [cytosol]
   Genes: WP_020861429.1 or WP_010872773.1

8. NAD(P) transhydrogenase (periplasm), EC 1.6.1.1
   NADH [cytosol] + NADP [cytosol] + 2 H+ [extracellular] <-> NAD [cytosol] + NADPH [cytosol] + 2 H+ [cytosol]
   Genes: WP_010872166.1 or WP_010872166.1 or WP_010872170.1

9. nonpolar-amino-acid-transporting ATPase, EC 3.6.3.22
   H2O [cytosol] + ATP [cytosol] + L-Leucine [extracellular] -> ADP [cytosol] + Phosphate [cytosol] + H+ [cytosol] + L-Leucine [cytosol]
   Genes: WP_010873033.1 or WP_010872325.1 or WP_010873529.1

10. Ammonia transport via diffusion
   NH3 [extracellular] <-> NH3 [cytosol]
   Genes: WP_010871581.1 or WP_010874087.1 or WP_010873859.1

11. nickel transport via ABC system, EC 3.6.3.24, 7.2.2.i
   H2O [cytosol] + ATP [cytosol] + Ni2+ [extracellular] -> ADP [cytosol] + Phosphate [cytosol] + H+ [cytosol] + Ni2+ [cytosol]
   Genes: WP_010871876.1

12. phosphate-transporting ATPase, EC 3.6.3.27, 3.A.1.7.-, 7.3.2.1
   H2O [cytosol] + ATP [cytosol] + Phosphate [extracellular] -> ADP [cytosol] + 2 Phosphate [cytosol] + H+ [cytosol]
   Genes: WP_010873567.1 or WP_010872467.1 or WP_010873565.1 or WP_010873564.1 or WP_010872469.1 or WP_010872403.1 or WP_071822651.1 or WP_010874331.1 or WP_010874330.1 or WP_010873467.1 or WP_010873396.1 or WP_223211365.1 or WP_010872468.1 or WP_010873566.1 or WP_010873568.1 or WP_010873569.1 or WP_010872466.1 or WP_010873732.1

13. cytochrome oxidase bo3 (ubiquinol-8: 2.5 protons)
   0.5 O2 [cytosol] + 2.5 H+ [cytosol] + Ubiquinol-8 [cytosol] -> H2O [cytosol] + 2.5 H+ [extracellular] + Ubiquinone-8 [cytosol]
   Genes: WP_010871815.1 and WP_010871814.1

14. zinc transport via ABC system, EC 3.A.1.15.-, 7.2.2.s
   H2O [cytosol] + ATP [cytosol] + Zn2+ [extracellular] -> ADP [cytosol] + Phosphate [cytosol] + Zn2+ [cytosol] + H+ [cytosol]
   Genes: WP_010871741.1 or WP_010871740.1 or WP_010871739.1

15. K(+)-importing ATPase, EC 3.6.3.10, 3.6.3.12, 7.2.2.d
   H2O [cytosol] + ATP [cytosol] + K+ [extracellular] -> ADP [cytosol] + Phosphate [cytosol] + H+ [cytosol] + K+ [cytosol]
   Genes: WP_010872555.1 or WP_010872556.1 or WP_010872558.1

16. iron (II) transport via diffusion (extracellular to periplasm)
   Fe2+ [cytosol] <-> Fe2+ [extracellular]
   Genes: WP_010871837.1

17. Maltose-ABC transport, EC 3.6.3.18, 3.6.3.19, 3.A.1.1.-
   H2O [cytosol] + ATP [cytosol] + Maltose [extracellular] -> ADP [cytosol] + Phosphate [cytosol] + H+ [cytosol] + Maltose [cytosol]
   Genes: WP_010872540.1 or WP_010872013.1

18. sulfate-transporting ATPase, EC 3.6.3.25
   H2O [cytosol] + ATP [cytosol] + Sulfate [extracellular] -> ADP [cytosol] + Phosphate [cytosol] + Sulfate [cytosol] + H+ [cytosol]
   Genes: WP_010874135.1 and WP_010874136.1 and WP_010874137.1 and WP_010874133.1

19. sulfate transport in via proton symport, EC 2.A.53.-.-
   Sulfate [extracellular] + H+ [extracellular] <-> Sulfate [cytosol] + H+ [cytosol]
   Genes: WP_010873796.1 or WP_010872144.1

20. Proton sodium antiport
   H+ [cytosol] + Na+ [extracellular] <-> H+ [extracellular] + Na+ [cytosol]
   Genes: WP_010873704.1 or WP_010871884.1 or WP_010871883.1 or WP_010871881.1 or WP_010871887.1 or WP_010873559.1 or WP_010871886.1 or WP_010873113.1 or WP_010871619.1 or WP_010872552.1 or WP_010873605.1 or WP_010871888.1 or WP_010873113.1 or WP_010871619.1 or WP_010872552.1 or WP_010873605.1 or WP_010871885.1 or WP_010871882.1 or WP_010871880.1 or WP_020861429.1

21. Nitrate reductase (Menaquinol-8) (periplasm)
   2 H+ [cytosol] + Nitrate [cytosol] + Menaquinol 8 [cytosol] <-> H2O [cytosol] + 2 H+ [extracellular] + Nitrite [cytosol] + Menaquinone 8 [cytosol]
   Genes: WP_010872118.1

22. Nitrate reductase cytochrome-c type (2 protons translocated)
   3 H+ [extracellular] + Nitrate [cytosol] + Cytochrome-C-red [cytosol] <-> H2O [cytosol] + Nitrite [cytosol] + Cytochrome-C-ox [cytosol]
   Genes: WP_010872118.1

23. cobalt (Co+2) transport via diffusion (extracellular to periplasm)
   Co2+ [cytosol] <-> Co2+ [extracellular]
   Genes: WP_010873969.1 or WP_010874052.1

24. Nitrate reductase (Ubiquinol-8) (periplasm), EC 1.7.99.4
   2 H+ [cytosol] + Nitrate [cytosol] + Ubiquinol-8 [cytosol] -> H2O [cytosol] + 2 H+ [extracellular] + Nitrite [cytosol] + Ubiquinone-8 [cytosol]
   Genes: WP_010872118.1

25. Mercury (Hg+2) ABC transporter (periplasm)
   H2O [cytosol] + ATP [cytosol] + Hg2+ [cytosol] -> ADP [cytosol] + Phosphate [cytosol] + H+ [cytosol] + Hg2+ [extracellular]
   Genes: WP_010871897.1

26. Fe(III)dicitrate-ABC transport, EC 3.6.3.34, 7.2.2.r
   H2O [cytosol] + ATP [cytosol] + Fe(III)dicitrate [extracellular] -> ADP [cytosol] + Phosphate [cytosol] + H+ [cytosol] + Fe(III)dicitrate [cytosol]
   Genes: WP_010871219.1 and (WP_010871221.1 or WP_223211317.1 or WP_020861340.1)

27. cytochrome oxidase bd (menaquinol-8: 2 protons) (periplasm)
   0.5 O2 [cytosol] + 2 H+ [cytosol] + Menaquinol 8 [cytosol] -> H2O [cytosol] + 2 H+ [extracellular] + Menaquinone 8 [cytosol]
   Genes: WP_010871814.1 or WP_010871815.1

28. cytochrome-c oxidase (H+/e- = 2), EC 1.9.3.1
   0.5 O2 [cytosol] + 6 H+ [cytosol] + 2 Cytochrome c2+ [cytosol] -> H2O [cytosol] + 4 H+ [extracellular] + 2 Cytochrome c3+ [cytosol]
   Genes: (WP_010872598.1 or WP_010871918.1) and (WP_010871917.1 or WP_010872744.1) and (WP_010872599.1 or WP_010871919.1)

29. thiosulfate transport via ABC system, EC 3.6.3.25, 7.3.2.d
   H2O [cytosol] + ATP [cytosol] + H2S2O3 [extracellular] -> ADP [cytosol] + Phosphate [cytosol] + H+ [cytosol] + H2S2O3 [cytosol]
   Genes: WP_010874137.1 or WP_010874133.1

30. nonpolar-amino-acid-transporting ATPase, EC 3.6.3.22
   H2O [cytosol] + ATP [cytosol] + L-Isoleucine [extracellular] -> ADP [cytosol] + Phosphate [cytosol] + H+ [cytosol] + L-Isoleucine [cytosol]
   Genes: WP_010873033.1 or WP_010872325.1 or WP_010873529.1

31. Biotin ABC transporter
   H2O [cytosol] + ATP [cytosol] + BIOT [extracellular] -> ADP [cytosol] + Phosphate [cytosol] + H+ [cytosol] + BIOT [cytosol]
   Genes: WP_010872209.1

32. ABC-type manganese permease complex, EC 3.6.3.35, 3.A.1.15.-, 7.2.2.c
   H2O [cytosol] + ATP [cytosol] + Mn2+ [extracellular] -> ADP [cytosol] + Phosphate [cytosol] + Mn2+ [cytosol] + H+ [cytosol]
   Genes: WP_010872545.1 and WP_010872544.1 and WP_010872546.1 and WP_010872544.1

33. nonpolar-amino-acid-transporting ATPase, EC 3.6.3.22
   H2O [cytosol] + ATP [cytosol] + L-Valine [extracellular] -> ADP [cytosol] + Phosphate [cytosol] + H+ [cytosol] + L-Valine [cytosol]
   Genes: WP_010873033.1 or WP_010872325.1 or WP_010873529.1

34. Potassium uptake, EC 1.A.1.-.-
   K+ [extracellular] <-> K+ [cytosol]
   Genes: WP_010874198.1 or WP_223211321.1 or WP_010873993.1 or WP_020861482.1 or WP_010873813.1

35. ATP phosphohydrolase (ferric-ion-transporting), EC 3.6.3.30, 7.2.2.e
   H2O [cytosol] + ATP [cytosol] + fe3 [extracellular] -> ADP [cytosol] + Phosphate [cytosol] + H+ [cytosol] + fe3 [cytosol]

36. O2 transport via diffusion
   O2 [extracellular] <-> O2 [cytosol]

37. Methanol diffusion
   Methanol [extracellular] <-> Methanol [cytosol]

38. CO2 transporter via diffusion
   CO2 [extracellular] <-> CO2 [cytosol]

39. TRANS-RXNBWI-115525
   H+ [cytosol] + fe3 [extracellular] -> H+ [extracellular] + fe3 [cytosol]

40. Copper transport via ABC system
   H2O [cytosol] + ATP [cytosol] + Cu2+ [extracellular] -> ADP [cytosol] + Phosphate [cytosol] + Cu2+ [cytosol] + H+ [cytosol]
   Genes: WP_010871897.1 or WP_010873238.1

41. Copper-transporting ATPase, EC 3.6.3.-, 3.6.3.4, 3.A.3.-.-
   H2O [cytosol] + ATP [cytosol] + Cu2+ [cytosol] -> ADP [cytosol] + Phosphate [cytosol] + Cu2+ [extracellular] + H+ [cytosol]
   Genes: WP_010871897.1 or WP_010873238.1

42. chloride (Cl-1) transport via diffusion (extracellular to periplasm)
   Cl- [cytosol] <-> Cl- [extracellular]
   Genes: WP_010873202.1 or WP_010873202.1

43. Chloride/proton antiport
   H+ [cytosol] + 2 Cl- [extracellular] <-> H+ [extracellular] + 2 Cl- [cytosol]
   Genes: WP_010872424.1

44. glucose/mannose:H+ permease
   D-Glucose [extracellular] + H+ [cytosol] + D-Mannose [cytosol] <-> D-Glucose [cytosol] + H+ [extracellular] + D-Mannose [extracellular]
   Genes: WP_010873345.1

45. D-mannose transport in via proton symport
   H+ [extracellular] + D-Mannose [extracellular] <-> H+ [cytosol] + D-Mannose [cytosol]
   Genes: WP_010873345.1

46. magnesium transport in/out via permease (no H+), EC 1.A.35.-.-
   Mg [cytosol] <-> Mg [extracellular]
   Genes: WP_010873969.1 or WP_010874052.1

47. Mg2+-importing ATPase, EC 3.6.3.2, 7.2.2.m
   H2O [cytosol] + ATP [cytosol] + Mg [extracellular] -> ADP [cytosol] + Phosphate [cytosol] + H+ [cytosol] + Mg [cytosol]

48. magnesium (Mg+2) transport in/out via proton antiport (periplasm)
   2 H+ [cytosol] + Mg [extracellular] -> 2 H+ [extracellular] + Mg [cytosol]

49. cytochrome-aa oxidase (2 protons translocated)
   cytochrome-aa-red [cytosol] + 0.5 O2 [cytosol] + 4 H+ [cytosol] -> cytochrome-aa-ox [cytosol] + H2O [cytosol] + 2 H+ [extracellular]

50. cytochrome-aa reductase (menaquinol: 2 protons)
   Menaquinol 8 [cytosol] + cytochrome-aa-ox [cytosol] -> 2 H+ [extracellular] + Menaquinone 8 [cytosol] + cytochrome-aa-red [cytosol]

Subsystem: Transport